Ethylbenzene degradation in Microbacterium testaceum (strain StLB037)
Subsystem of Path2Models BMID000000141748, a genome-scale metabolic model of Microbacterium testaceum (strain StLB037). It holds 2 reactions and 2 genes.
The model assigns no subsystems; reactions are grouped by the KEGG pathway of their KEGG reaction, so a group may be only a fragment of its pathway. Arrows are two-way because the pipeline did not curate directions.

1. R05506 (MNXR59866_i), EC 2.3.1.-, 2.3.1.16
   CoA + 3-oxo-3-phenylpropionyl-CoA ⇌ acetyl-CoA(4-) + benzoyl-CoA  (intracellular)
   Genes: MTES_3479

2. R05440 (MNXR16109_i), EC 1.14.12.-
   H(+) + NADH(2-) + ethylbenzene + dioxygen ⇌ cis-1,2-dihydro-3-ethylcatechol + NAD(+)  (intracellular)
   Genes: MTES_3645